Fatty acid activation (endoplasmic reticular) in Homo sapiens
Subsystem of HMR2 (ImNotaGit/MTA), a genome-scale metabolic model of Homo sapiens. It holds 55 reactions and 10 genes.

1. Long-Chain-Fatty-Acid Coenzyme A Ligase, EC 6.2.1.3
   AMP + lauroyl-CoA + PPi ⇌ ATP + CoA + lauric acid  (endoplasmic reticulum)
   Genes: ACSL4 or ACSBG1 or ACSL3 or ACSBG2 or SLC27A2 or ACSL1 or ACSL6 or ACSL5

2. Long-Chain-Fatty-Acid Coenzyme A Ligase, EC 6.2.1.3
   AMP + PPi + tridecanoyl-CoA ⇌ ATP + CoA + tridecylic acid  (endoplasmic reticulum)
   Genes: ACSL4 or ACSBG1 or ACSL3 or ACSBG2 or SLC27A2 or ACSL1 or ACSL6 or ACSL5

3. Long-Chain-Fatty-Acid Coenzyme A Ligase, EC 6.2.1.3
   AMP + myristoyl-CoA + PPi ⇌ ATP + CoA + myristic acid  (endoplasmic reticulum)
   Genes: ACSL4 or ACSBG1 or ACSL3 or ACSBG2 or SLC27A2 or ACSL1 or ACSL6 or ACSL5

4. Long-Chain-Fatty-Acid Coenzyme A Ligase, EC 6.2.1.3
   5-tetradecenoyl-CoA + AMP + PPi ⇌ ATP + CoA + physeteric acid  (endoplasmic reticulum)
   Genes: ACSL4 or ACSBG1 or ACSL3 or ACSBG2 or SLC27A2 or ACSL1 or ACSL6 or ACSL5

5. Long-Chain-Fatty-Acid Coenzyme A Ligase, EC 6.2.1.3
   (9E)-tetradecenoic acid + ATP + CoA ⇌ (9E)-tetradecenoyl-CoA + AMP + PPi  (endoplasmic reticulum)
   Genes: ACSL4 or ACSBG1 or ACSL3 or ACSBG2 or SLC27A2 or ACSL1 or ACSL6 or ACSL5

6. Long-Chain-Fatty-Acid Coenzyme A Ligase, EC 6.2.1.3
   (7Z)-tetradecenoic acid + ATP + CoA ⇌ (7Z)-tetradecenoyl-CoA + AMP + PPi  (endoplasmic reticulum)
   Genes: ACSL4 or ACSBG1 or ACSL3 or ACSBG2 or SLC27A2 or ACSL1 or ACSL6 or ACSL5

7. Long-Chain-Fatty-Acid Coenzyme A Ligase, EC 6.2.1.3
   AMP + pentadecanoyl-CoA + PPi ⇌ ATP + CoA + pentadecylic acid  (endoplasmic reticulum)
   Genes: ACSL4 or ACSBG1 or ACSL3 or ACSBG2 or SLC27A2 or ACSL1 or ACSL6 or ACSL5

8. HMR_2949, EC 6.2.1.3
   AMP + palmitoyl-CoA + PPi ⇌ ATP + CoA + palmitate  (endoplasmic reticulum)
   Genes: ACSL4 or ACSBG1 or ACSL3 or ACSBG2 or SLC27A2 or ACSL1 or ACSL6 or ACSL5

9. Long-Chain-Fatty-Acid Coenzyme A Ligase, EC 6.2.1.3
   7-hexadecenoyl-CoA + AMP + PPi ⇌ 7-palmitoleic acid + ATP + CoA  (endoplasmic reticulum)
   Genes: ACSL4 or ACSBG1 or ACSL3 or ACSBG2 or SLC27A2 or ACSL1 or ACSL6 or ACSL5

10. HMR_2952, EC 6.2.1.3
   AMP + palmitoleoyl-CoA + PPi ⇌ ATP + CoA + palmitolate  (endoplasmic reticulum)
   Genes: ACSL4 or ACSBG1 or ACSL3 or ACSBG2 or SLC27A2 or ACSL1 or ACSL6 or ACSL5

11. Long-Chain-Fatty-Acid Coenzyme A Ligase, EC 6.2.1.3
   AMP + heptadecanoyl-CoA + PPi ⇌ ATP + CoA + margaric acid  (endoplasmic reticulum)
   Genes: ACSL4 or ACSBG1 or ACSL3 or ACSBG2 or SLC27A2 or ACSL1 or ACSL6 or ACSL5

12. Long-Chain-Fatty-Acid Coenzyme A Ligase, EC 6.2.1.3
   (10Z)-heptadecenoic acid + ATP + CoA ⇌ (10Z)-heptadecenoyl-CoA + AMP + PPi  (endoplasmic reticulum)
   Genes: ACSL4 or ACSBG1 or ACSL3 or ACSBG2 or SLC27A2 or ACSL1 or ACSL6 or ACSL5

13. Long-Chain-Fatty-Acid Coenzyme A Ligase, EC 6.2.1.3
   9-heptadecenoyl-CoA + AMP + PPi ⇌ 9-heptadecylenic acid + ATP + CoA  (endoplasmic reticulum)
   Genes: ACSL4 or ACSBG1 or ACSL3 or ACSBG2 or SLC27A2 or ACSL1 or ACSL6 or ACSL5

14. Long-Chain-Fatty-Acid Coenzyme A Ligase, EC 6.2.1.3
   AMP + PPi + stearoyl-CoA ⇌ ATP + CoA + stearate  (endoplasmic reticulum)
   Genes: ACSL4 or ACSBG1 or ACOT2 or ACSL3 or ACSBG2 or SLC27A2 or ACSL1 or ACSL6 or ACOT4 or ACSL5

15. HMR_2959, EC 6.2.1.3
   ATP + CoA + oleate → AMP + oleoyl-CoA + PPi  (endoplasmic reticulum)
   Genes: ACSL4 or ACSBG1 or ACSL3 or ACSBG2 or SLC27A2 or ACSL1 or ACSL6 or ACSL5

16. Long-Chain-Fatty-Acid Coenzyme A Ligase, EC 6.2.1.3
   (9E)-octadecenoyl-CoA + AMP + PPi ⇌ ATP + CoA + elaidate  (endoplasmic reticulum)
   Genes: ACSL4 or ACSBG1 or ACSL3 or ACSBG2 or SLC27A2 or ACSL1 or ACSL6 or ACSL5

17. Long-Chain-Fatty-Acid Coenzyme A Ligase, EC 6.2.1.3
   (13Z)-octadecenoic acid + ATP + CoA ⇌ (13Z)-octadecenoyl-CoA + AMP + PPi  (endoplasmic reticulum)
   Genes: ACSL4 or ACSBG1 or ACSL3 or ACSBG2 or SLC27A2 or ACSL1 or ACSL6 or ACSL5

18. Long-Chain-Fatty-Acid Coenzyme A Ligase, EC 6.2.1.3
   AMP + cis-vaccenoyl-CoA + PPi ⇌ ATP + cis-vaccenic acid + CoA  (endoplasmic reticulum)
   Genes: ACSL4 or ACSBG1 or ACSL3 or ACSBG2 or SLC27A2 or ACSL1 or ACSL6 or ACSL5

19. Long-Chain-Fatty-Acid Coenzyme A Ligase, EC 6.2.1.3
   (6Z,9Z)-octadecadienoic acid + ATP + CoA ⇌ (6Z,9Z)-octadecadienoyl-CoA + AMP + PPi  (endoplasmic reticulum)
   Genes: ACSL4 or ACSBG1 or ACSL3 or ACSBG2 or SLC27A2 or ACSL1 or ACSL6 or ACSL5

20. Long-Chain-Fatty-Acid Coenzyme A Ligase, EC 6.2.1.3
   AMP + nonadecanoyl-CoA + PPi ⇌ ATP + CoA + nonadecylic acid  (endoplasmic reticulum)
   Genes: ACSL4 or ACSBG1 or ACSL3 or ACSBG2 or SLC27A2 or ACSL1 or ACSL6 or ACSL5

21. Long-Chain-Fatty-Acid Coenzyme A Ligase, EC 6.2.1.3
   AMP + eicosanoyl-CoA + PPi ⇌ ATP + CoA + eicosanoate  (endoplasmic reticulum)
   Genes: ACSL4 or ACSBG1 or ACSL3 or ACSBG2 or SLC27A2 or ACSL1 or ACSL6 or ACSL5

22. Long-Chain-Fatty-Acid Coenzyme A Ligase, EC 6.2.1.3
   (11Z)-eicosenoyl-CoA + AMP + PPi ⇌ ATP + cis-gondoic acid + CoA  (endoplasmic reticulum)
   Genes: ACSL4 or ACSBG1 or ACSL3 or ACSBG2 or SLC27A2 or ACSL1 or ACSL6 or ACSL5

23. Long-Chain-Fatty-Acid Coenzyme A Ligase, EC 6.2.1.3
   (13Z)-eicosenoic acid + ATP + CoA ⇌ (13Z)-eicosenoyl-CoA + AMP + PPi  (endoplasmic reticulum)
   Genes: ACSL4 or ACSBG1 or ACSL3 or ACSBG2 or SLC27A2 or ACSL1 or ACSL6 or ACSL5

24. Long-Chain-Fatty-Acid Coenzyme A Ligase, EC 6.2.1.3
   9-eicosenoic acid + ATP + CoA ⇌ 9-eicosenoyl-CoA + AMP + PPi  (endoplasmic reticulum)
   Genes: ACSL4 or ACSBG1 or ACSL3 or ACSBG2 or SLC27A2 or ACSL1 or ACSL6 or ACSL5

25. Long-Chain-Fatty-Acid Coenzyme A Ligase, EC 6.2.1.3
   (8Z,11Z)-eicosadienoyl-CoA + AMP + PPi ⇌ 8,11-eicosadienoic acid + ATP + CoA  (endoplasmic reticulum)
   Genes: ACSL4 or ACSBG1 or ACSL3 or ACSBG2 or SLC27A2 or ACSL1 or ACSL6 or ACSL5

26. Long-Chain-Fatty-Acid Coenzyme A Ligase, EC 6.2.1.3
   (5Z,8Z,11Z)-eicosatrienoyl-CoA + AMP + PPi ⇌ ATP + CoA + mead acid  (endoplasmic reticulum)
   Genes: ACSL4 or ACSBG1 or ACSL3 or ACSBG2 or SLC27A2 or ACSL1 or ACSL6 or ACSL5

27. Long-Chain-Fatty-Acid Coenzyme A Ligase, EC 6.2.1.3
   AMP + heneicosanoyl-CoA + PPi ⇌ ATP + CoA + henicosanoic acid  (endoplasmic reticulum)
   Genes: ACSL4 or ACSBG1 or ACSL3 or ACSBG2 or SLC27A2 or ACSL1 or ACSL6 or ACSL5

28. Long-Chain-Fatty-Acid Coenzyme A Ligase, EC 6.2.1.3
   AMP + docosanoyl-CoA + PPi ⇌ ATP + behenic acid + CoA  (endoplasmic reticulum)
   Genes: ACSL4 or ACSBG1 or ACSL3 or ACSBG2 or SLC27A2 or ACSL1 or ACSL6 or ACSL5

29. Long-Chain-Fatty-Acid Coenzyme A Ligase, EC 6.2.1.3
   (13Z)-docosenoyl-CoA + AMP + PPi ⇌ ATP + cis-erucic acid + CoA  (endoplasmic reticulum)
   Genes: ACSL4 or ACSBG1 or ACSL3 or ACSBG2 or SLC27A2 or ACSL1 or ACSL6 or ACSL5

30. Long-Chain-Fatty-Acid Coenzyme A Ligase, EC 6.2.1.3
   (11Z)-docosenoyl-CoA + AMP + PPi ⇌ ATP + cis-cetoleic acid + CoA  (endoplasmic reticulum)
   Genes: ACSL4 or ACSBG1 or ACSL3 or ACSBG2 or SLC27A2 or ACSL1 or ACSL6 or ACSL5

31. Long-Chain-Fatty-Acid Coenzyme A Ligase, EC 6.2.1.3
   AMP + PPi + tricosanoyl-CoA ⇌ ATP + CoA + tricosanoic acid  (endoplasmic reticulum)
   Genes: ACSL4 or ACSBG1 or ACSL3 or ACSBG2 or SLC27A2 or ACSL1 or ACSL6 or ACSL5

32. Long-Chain-Fatty-Acid Coenzyme A Ligase, EC 6.2.1.3
   AMP + PPi + tetracosanoyl-CoA ⇌ ATP + CoA + lignocerate  (endoplasmic reticulum)
   Genes: ACSL4 or ACSBG1 or ACSL3 or ACSBG2 or SLC27A2 or ACSL1 or ACSL6 or ACSL5

33. Long-Chain-Fatty-Acid Coenzyme A Ligase, EC 6.2.1.3
   (15Z)-tetracosenoyl-CoA + AMP + PPi ⇌ ATP + CoA + nervonic acid  (endoplasmic reticulum)
   Genes: ACSL4 or ACSBG1 or ACSL3 or ACSBG2 or SLC27A2 or ACSL1 or ACSL6 or ACSL5

34. Long-Chain-Fatty-Acid Coenzyme A Ligase, EC 6.2.1.3
   AMP + hexacosanoyl-CoA + PPi ⇌ ATP + cerotic acid + CoA  (endoplasmic reticulum)
   Genes: ACSL4 or ACSBG1 or ACSL3 or ACSBG2 or SLC27A2 or ACSL1 or ACSL6 or ACSL5

35. Long-Chain-Fatty-Acid Coenzyme A Ligase, EC 6.2.1.3
   AMP + hexacosenoyl-CoA + PPi ⇌ ATP + CoA + ximenic acid  (endoplasmic reticulum)
   Genes: ACSL4 or ACSBG1 or ACSL3 or ACSBG2 or SLC27A2 or ACSL1 or ACSL6 or ACSL5

36. HMR_2981, EC 6.2.1.3
   AMP + linolenoyl-CoA + PPi ⇌ ATP + CoA + linolenate  (endoplasmic reticulum)
   Genes: ACSL4 or ACSBG1 or ACSL3 or ACSBG2 or SLC27A2 or ACSL1 or ACSL6 or ACSL5

37. Long-Chain-Fatty-Acid Coenzyme A Ligase, EC 6.2.1.3
   (6Z,9Z,12Z,15Z)-octadecatetraenoyl-CoA + AMP + PPi ⇌ ATP + CoA + stearidonic acid  (endoplasmic reticulum)
   Genes: ACSL4 or ACSBG1 or ACSL3 or ACSBG2 or SLC27A2 or ACSL1 or ACSL6 or ACSL5

38. Long-Chain-Fatty-Acid Coenzyme A Ligase, EC 6.2.1.3
   (8Z,11Z,14Z,17Z)-eicosatetraenoyl-CoA + AMP + PPi ⇌ ATP + CoA + omega-3-arachidonic acid  (endoplasmic reticulum)
   Genes: ACSL4 or ACSBG1 or ACSL3 or ACSBG2 or SLC27A2 or ACSL1 or ACSL6 or ACSL5

39. HMR_2984, EC 6.2.1.3
   (5Z,8Z,11Z,14Z,17Z)-eicosapentaenoyl-CoA + AMP + PPi ⇌ ATP + CoA + EPA  (endoplasmic reticulum)
   Genes: ACSL4 or ACSBG1 or ACSL3 or ACSBG2 or SLC27A2 or ACSL1 or ACSL6 or ACSL5

40. Long-Chain-Fatty-Acid Coenzyme A Ligase, EC 6.2.1.3
   (7Z,10Z,13Z,16Z,19Z)-docosapentaenoyl-CoA + AMP + PPi ⇌ ATP + CoA + DPA  (endoplasmic reticulum)
   Genes: ACSL4 or ACSBG1 or ACSL3 or ACSBG2 or SLC27A2 or ACSL1 or ACSL6 or ACSL5

41. Long-Chain-Fatty-Acid Coenzyme A Ligase, EC 6.2.1.3
   (9Z,12Z,15Z,18Z,21Z)-TPA + ATP + CoA ⇌ (9Z,12Z,15Z,18Z,21Z)-tetracosapentaenoyl-CoA + AMP + PPi  (endoplasmic reticulum)
   Genes: ACSL4 or ACSBG1 or ACSL3 or ACSBG2 or SLC27A2 or ACSL1 or ACSL6 or ACSL5

42. HMR_2987, EC 6.2.1.3
   (6Z,9Z,12Z,15Z,18Z,21Z)-THA + ATP + CoA ⇌ (6Z,9Z,12Z,15Z,18Z,21Z)-tetracosahexaenoyl-CoA + AMP + PPi  (endoplasmic reticulum)
   Genes: ACSL4 or ACSBG1 or ACSL3 or ACSBG2 or SLC27A2 or ACSL1 or ACSL6 or ACSL5

43. Long-Chain-Fatty-Acid Coenzyme A Ligase, EC 6.2.1.3
   (4Z,7Z,10Z,13Z,16Z,19Z)-docosahexaenoyl-CoA + AMP + PPi ⇌ ATP + CoA + DHA  (endoplasmic reticulum)
   Genes: ACSL4 or ACSBG1 or ACSL3 or ACSBG2 or SLC27A2 or ACSL1 or ACSL6 or ACSL5

44. Long-Chain-Fatty-Acid Coenzyme A Ligase, EC 6.2.1.3
   (11Z,14Z,17Z)-eicosatrienoic acid + ATP + CoA ⇌ (11Z,14Z,17Z)-eicosatrienoyl-CoA + AMP + PPi  (endoplasmic reticulum)
   Genes: ACSL4 or ACSBG1 or ACSL3 or ACSBG2 or SLC27A2 or ACSL1 or ACSL6 or ACSL5

45. Long-Chain-Fatty-Acid Coenzyme A Ligase, EC 6.2.1.3
   13,16,19-docosatrienoic acid + ATP + CoA ⇌ 13,16,19-docosatrienoyl-CoA + AMP + PPi  (endoplasmic reticulum)
   Genes: ACSL4 or ACSBG1 or ACSL3 or ACSBG2 or SLC27A2 or ACSL1 or ACSL6 or ACSL5

46. HMR_2991, EC 6.2.1.3
   AMP + linoleoyl-CoA + PPi ⇌ ATP + CoA + linoleate  (endoplasmic reticulum)
   Genes: ACSL4 or ACSBG1 or ACSL3 or ACSBG2 or SLC27A2 or ACSL1 or ACSL6 or ACSL5

47. HMR_2992, EC 6.2.1.3
   AMP + gamma-linolenoyl-CoA + PPi ⇌ ATP + CoA + gamma-linolenate  (endoplasmic reticulum)
   Genes: ACSL4 or ACSBG1 or ACSL3 or ACSBG2 or SLC27A2 or ACSL1 or ACSL6 or ACSL5

48. Long-Chain-Fatty-Acid Coenzyme A Ligase, EC 6.2.1.3
   AMP + dihomo-gamma-linolenoyl-CoA + PPi ⇌ ATP + CoA + dihomo-gamma-linolenate  (endoplasmic reticulum)
   Genes: ACSL4 or ACSBG1 or ACSL3 or ACSBG2 or SLC27A2 or ACSL1 or ACSL6 or ACSL5

49. HMR_2996, EC 6.2.1.3
   AMP + arachidonyl-CoA + PPi ⇌ arachidonate + ATP + CoA  (endoplasmic reticulum)
   Genes: ACSL4 or ACSBG1 or ACSL3 or ACSBG2 or SLC27A2 or ACSL1 or ACSL6 or ACSL5

50. Long-Chain-Fatty-Acid Coenzyme A Ligase, EC 6.2.1.3
   (7Z,10Z,13Z,16Z)-docosatetraenoyl-CoA + AMP + PPi ⇌ adrenic acid + ATP + CoA  (endoplasmic reticulum)
   Genes: ACSL4 or ACSBG1 or ACSL3 or ACSBG2 or SLC27A2 or ACSL1 or ACSL6 or ACSL5

51. Long-Chain-Fatty-Acid Coenzyme A Ligase, EC 6.2.1.3
   (9Z,12Z,15Z,18Z)-TTA + ATP + CoA ⇌ (9Z,12Z,15Z,18Z)-tetracosatetraenoyl-CoA + AMP + PPi  (endoplasmic reticulum)
   Genes: ACSL4 or ACSBG1 or ACSL3 or ACSBG2 or SLC27A2 or ACSL1 or ACSL6 or ACSL5

52. HMR_3000, EC 6.2.1.3
   (6Z,9Z,12Z,15Z,18Z)-TPA + ATP + CoA ⇌ (6Z,9Z,12Z,15Z,18Z)-tetracosapentaenoyl-CoA + AMP + PPi  (endoplasmic reticulum)
   Genes: ACSL4 or ACSBG1 or ACSL3 or ACSBG2 or SLC27A2 or ACSL1 or ACSL6 or ACSL5

53. Long-Chain-Fatty-Acid Coenzyme A Ligase, EC 6.2.1.3
   (4Z,7Z,10Z,13Z,16Z)-DPA + ATP + CoA ⇌ (4Z,7Z,10Z,13Z,16Z)-docosapentaenoyl-CoA + AMP + PPi  (endoplasmic reticulum)
   Genes: ACSL4 or ACSBG1 or ACSL3 or ACSBG2 or SLC27A2 or ACSL1 or ACSL6 or ACSL5

54. Long-Chain-Fatty-Acid Coenzyme A Ligase, EC 6.2.1.3
   (11Z,14Z)-eicosadienoic acid + ATP + CoA ⇌ (11Z,14Z)-eicosadienoyl-CoA + AMP + PPi  (endoplasmic reticulum)
   Genes: ACSL4 or ACSBG1 or ACSL3 or ACSBG2 or SLC27A2 or ACSL1 or ACSL6 or ACSL5

55. Long-Chain-Fatty-Acid Coenzyme A Ligase, EC 6.2.1.3
   (13Z,16Z)-docosadienoic acid + ATP + CoA ⇌ (13Z,16Z)-docosadienoyl-CoA + AMP + PPi  (endoplasmic reticulum)
   Genes: ACSL4 or ACSBG1 or ACSL3 or ACSBG2 or SLC27A2 or ACSL1 or ACSL6 or ACSL5

Genes: ACSL4, ACSBG1, ACSL3, ACSBG2, SLC27A2, ACSL1, ACSL6, ACSL5, ACOT2, ACOT4